AGORA 1.03 Listeria monocytogenes Finland 1988: Reactions with no subsystem
Organism: Listeria monocytogenes Finland 1988
10 reactions and 24 genes.

- ADP [cytosol] + 4 proton [extracellular space] + hydrogenphosphate [cytosol] => ATP [cytosol] + Water [cytosol] + 3 proton [cytosol]. ATP synthase (four protons for one ATP), encoded by (393127.9.peg.100 or 393127.9.peg.2501) and 393127.9.peg.2499 and 393127.9.peg.2500 and (393127.9.peg.104 or 393127.9.peg.2496) and (393127.9.peg.2497 or 393127.9.peg.103) and (393127.9.peg.102 or 393127.9.peg.2498) and 393127.9.peg.2502 and 393127.9.peg.2495.
- 2 proton [cytosol] + 0.5 O2 [cytosol] + Ubiquinol-8 [cytosol] => Water [cytosol] + 2 proton [extracellular space] + Ubiquinone-8 [cytosol]. cytochrome oxidase bd (ubiquinol-8: 2 protons), encoded by (393127.9.peg.2688 and 393127.9.peg.2687) or ((393127.9.peg.1128 or 393127.9.peg.2685) and (393127.9.peg.1127 or 393127.9.peg.2686)).
- 4 proton [cytosol] + Menaquinol 7 [cytosol] + 0.5 O2 [cytosol] => Water [cytosol] + 4 proton [extracellular space] + Menaquinone 7 [cytosol]. menaquinol oxidase (7:2 protons), encoded by 393127.9.peg.17 and 393127.9.peg.14 and 393127.9.peg.16 and 393127.9.peg.15.
- Fe2+ + Ferricytochrome c => Fe3+ + Ferrocytochrome C in the cytosol. Ferricytochrome-c:Fe2+ oxidoreductase, no gene assigned.
- 0.0079397 10-Formyltetrahydrofolate + 0.0079397 2-Demethylmenaquinone 8 + 0.0079397 5-Methyltetrahydrofolate + 0.0079397 acyl carrier protein + 0.0018061 Peptidoglycan polymer (n subunits) + 0.0079397 Adenosylcobalamin + 0.0018061 Anteisoheptadecanoyllipoteichoic acid (n=24), linked, unsubstituted + 0.0018061 Anteisoheptadecanoyllipoteichoic acid (n=24), linked, N-acetyl-D-glucosamine + 0.0018061 Anteisoheptadecanoyllipoteichoic acid (n=24), linked, D-alanine substituted + 0.0018061 Anteisoheptadecanoyllipoteichoic acid (n=24), linked, glucose substituted + 0.26756 L-alanine + 0.0079397 S-Adenosyl-L-methionine + 0.1934 L-argininium(1+) + 0.14833 L-asparagine + 0.14833 L-aspartate(1-) + 41.2914 ATP + 0.0079397 calcium(2+) + 0.0079397 Chloride + 0.0085871 cardiolipin (tetraoctadecanoyl, n-C18:0) + 0.0085871 cardiolipin (14-methyl-hexadecanoyl, anteiso-C17) + 0.0085871 cardiolipin (15-methyl-hexadecanoyl, iso-C17) + 0.0079397 Coenzyme A + 0.0079397 Co2+ + 0.026124 CTP + 0.0079397 Cu2+ + 0.056954 L-cysteine + 0.013437 dATP + 0.013437 dCTP + 0.013437 dGTP + DNA replication + 0.013437 dTTP + 0.0079397 Flavin adenine dinucleotide oxidized + 0.0079397 Fe2+ + 0.0079397 Fe3+ + 0.26101 L-glutamine + 0.26101 L-glutamate(1-) + 0.40933 Glycine + 0.0018061 glycerol teichoic acid (n=45), linked, unsubstituted + 0.0018061 glycerol teichoic acid (n=45), linked, D-ala substituted + 0.0018061 glycerol teichoic acid (n=45), linked, glucose substituted + 0.0079397 Reduced glutathione + 0.042403 GTP + 37.16 Water + 0.081948 L-histidine + 0.0018061 Isoheptadecanoyllipoteichoic acid (n=24), linked, unsubstituted + 0.0018061 Isoheptadecanoyllipoteichoic acid (n=24), linked, N-acetyl-D-glucosamine + 0.0018061 Isoheptadecanoyllipoteichoic acid (n=24), linked, D-alanine substituted + 0.0018061 Isoheptadecanoyllipoteichoic acid (n=24), linked, glucose substituted + 0.27043 L-isoleucine + 0.0079397 potassium + 0.34746 L-leucine + 0.3237 L-lysinium(1+) + 0.1135 L-methionine + 0.0079397 magnesium + 0.0079397 Mn2+ + 0.0079397 Menaquinone 8 + 0.0079397 Nicotinamide adenine dinucleotide + 0.0079397 Nicotinamide adenine dinucleotide phosphate + 0.0085871 phosphatidylethanolamine (dioctadecanoyl, n-C18:0) + 0.0085871 Phosphatidylethanolamine (14-methyl-hexadecanoyl, anteiso-C17) + 0.0085871 Phosphatidylethanolamine (15-methyl-hexadecanoyl, iso-C17) + 0.0085871 Phosphatidylglycerol (dioctadecanoyl, n-C18:0) + 0.0085871 Phosphatidylglycerol (14-methyl-hexadecanoyl, anteiso-C17) + 0.0085871 Phosphatidylglycerol (15-methyl-hexadecanoyl, iso-C17) + 0.17619 L-phenylalanine + 0.0079397 Protoheme + 0.16103 L-proline + Protein biosynthesis + 0.0079397 Putrescine + 0.0079397 Pyridoxal 5-phosphate + 0.0079397 Ubiquinone-8 + 0.0079397 Riboflavin + RNA transcription + 0.21675 L-serine + 0.0079397 Siroheme + 0.0079397 sulfate + 0.0079397 Spermidine + 0.0018061 Stearoyllipoteichoic acid (n=24), linked, unsubstituted + 0.0018061 Stearoyllipoteichoic acid (n=24), linked, N-acetyl-D-glucosamine + 0.0018061 Stearoyllipoteichoic acid (n=24), linked, D-alanine substituted + 0.0018061 Stearoyllipoteichoic acid (n=24), linked, glucose substituted + 0.0018061 minor teichoic acid (acetylgalactosamine glucose phosphate, n=30) + 0.0079397 5,6,7,8-Tetrahydrofolate + 0.0079397 Thiamine diphosphate + 0.18684 L-threonine + 0.054496 L-tryptophan + 0.11104 L-tyrosine + 0.0018061 Undecaprenyl diphosphate + 0.028225 UTP + 0.30772 L-valine + 0.0079397 Zinc => 0.0072242 Peptidoglycan polymer (n-1 subunits) + 41.257 ADP + 0.0079397 apoprotein + Produced biomass + 0.0079397 Cobinamide + 0.0079397 5,6-Dimethylbenzimidazole + 41.257 proton + 41.2491 hydrogenphosphate + 0.18489 Diphosphate in the cytosol. biomass205, no gene assigned.
- Hydrogen [cytosol] + 2 proton [cytosol] + Ubiquinone-8 [cytosol] => 2 proton [extracellular space] + Ubiquinol-8 [cytosol]. hydrogenase (ubiquinone-8: 2 protons), encoded by 393127.9.peg.2688.
- proton + Nicotinamide adenine dinucleotide - reduced + Ubiquinone-8 => Nicotinamide adenine dinucleotide + Ubiquinol-8 in the cytosol. NADH dehydrogenase (ubiquinone-8 ), encoded by 393127.9.peg.115 or 393127.9.peg.2353.
- 2-Demethylmenaquinone 8 + proton + Nicotinamide adenine dinucleotide - reduced => 2-Demethylmenaquinol 8 + Nicotinamide adenine dinucleotide in the cytosol. NADH dehydrogenase (demethylmenaquinone-8 & 0 protons), encoded by 393127.9.peg.115 or 393127.9.peg.2353.
- 2 proton [cytosol] + Menaquinol 8 [cytosol] + 0.5 O2 [cytosol] => Water [cytosol] + 2 proton [extracellular space] + Menaquinone 8 [cytosol]. cytochrome oxidase bd (menaquinol-8: 2 protons), encoded by 393127.9.peg.2688 or 393127.9.peg.2687.
- proton + Menaquinone 8 + Nicotinamide adenine dinucleotide - reduced => Menaquinol 8 + Nicotinamide adenine dinucleotide in the cytosol. NADH dehydrogenase (menaquinone-8 & 0 protons), encoded by 393127.9.peg.115 or 393127.9.peg.2353.

Genes: 393127.9.peg.100, 393127.9.peg.2501, 393127.9.peg.2499, 393127.9.peg.2500, 393127.9.peg.104, 393127.9.peg.2496, 393127.9.peg.2497, 393127.9.peg.103, 393127.9.peg.102, 393127.9.peg.2498, 393127.9.peg.2502, 393127.9.peg.2495, 393127.9.peg.2688, 393127.9.peg.2687, 393127.9.peg.1128, 393127.9.peg.2685, 393127.9.peg.1127, 393127.9.peg.2686, 393127.9.peg.17, 393127.9.peg.14, 393127.9.peg.16, 393127.9.peg.15, 393127.9.peg.115, 393127.9.peg.2353